Tyrosine, Tryptophan, and Phenylalanine Metabolism in an organism or community that the file does not name
Subsystem of draft (petemeng/metagenomics-best-practices), a genome-scale metabolic model of an organism or community that the file does not name. It holds 21 reactions and 22 genes.
The model file names no subsystems; reactions are grouped by the subsystem or pathway that their identifiers have in BiGG, VMH, KEGG or MetaCyc, so a group may be only a fragment of its pathway.

1. 3-deoxy-D-arabino-heptulosonate 7-phosphate synthetase, EC 2.5.1.54
   D-Erythrose 4-phosphate + H2O + Phosphoenolpyruvate => 2-Dehydro-3-deoxy-D-arabino-heptonate 7-phosphate + Phosphate  (cytosol)
   Genes: SGB_021__k141_18572_6 or SGB_021__k141_54383_27
   Rhea 14717, 14718; KEGG R01826; MetaNetX MNXR97218

2. 3-dehydroquinate synthase, EC 4.2.3.4
   2-Dehydro-3-deoxy-D-arabino-heptonate 7-phosphate => 3-Dehydroquinate + Phosphate  (cytosol)
   Genes: SGB_021__k141_10651_1
   Rhea 21968, 21969; KEGG R03083; MetaNetX MNXR97447

3. 3-dehydroquinate dehydratase, irreversible, EC 4.2.1.10
   3-Dehydroquinate => 3-Dehydroshikimate + H2O  (cytosol)
   Genes: SGB_021__k141_2878_4
   Rhea 21096, 21097; KEGG R03084; MetaNetX MNXR97449

4. Shikimate dehydrogenase, EC 1.1.1.25, 1.1.1.282
   3-Dehydroshikimate + H+ + NADPH <=> NADP+ + Shikimate  (cytosol)
   Genes: SGB_021__k141_55961_10
   Rhea 17737, 17738; KEGG R02413; MetaNetX MNXR104378

5. Shikimate kinase, EC 2.7.1.71
   ATP + Shikimate => ADP + H+ + Shikimate 5-phosphate  (cytosol)
   Genes: SGB_021__k141_35314_14
   Rhea 13121, 13122; KEGG R02412; MetaNetX MNXR104379

6. 3-phosphoshikimate 1-carboxyvinyltransferase, EC 2.5.1.19
   Phosphoenolpyruvate + Shikimate 5-phosphate <=> 5-O-(1-Carboxyvinyl)-3-phosphoshikimate + Phosphate  (cytosol)
   Genes: SGB_021__k141_46517_8
   Rhea 21256, 21257; KEGG R03460; MetaNetX MNXR103226

7. Chorismate synthase, EC 4.2.3.5
   5-O-(1-Carboxyvinyl)-3-phosphoshikimate => Chorismate + Phosphate  (cytosol)
   Genes: SGB_021__k141_50809_7
   Rhea 21020, 21021; KEGG R01714; MetaNetX MNXR96709

8. Anthranilate synthase, EC 4.1.3.27
   Chorismate + L-Glutamine => Anthranilate + L-Glutamate + H+ + Pyruvate  (cytosol)
   Genes: SGB_021__k141_56873_6 or SGB_021__k141_9206_8 or (SGB_021__k141_18736_4 and SGB_021__k141_56873_6)
   Rhea 21732, 21733; KEGG R00986; MetaNetX MNXR95843

9. Anthranilate phosphoribosyltransferase, EC 2.4.2.18
   Anthranilate + 5-Phospho-alpha-D-ribose 1-diphosphate => Diphosphate + N-(5-Phospho-D-ribosyl)anthranilate  (cytosol)
   Genes: SGB_021__k141_41855_7 or SGB_021__k141_56873_6
   Rhea 11768, 11769; KEGG R01073; MetaNetX MNXR95842

10. Phosphoribosylanthranilate isomerase (irreversible), EC 5.3.1.24
   N-(5-Phospho-D-ribosyl)anthranilate => 1-(2-Carboxyphenylamino)-1-deoxy-D-ribulose 5-phosphate  (cytosol)
   Genes: SGB_021__k141_37908_9
   Rhea 21540, 21541; KEGG R03509; MetaNetX MNXR103156

11. Indole-3-glycerol-phosphate synthase, EC 4.1.1.48
   1-(2-Carboxyphenylamino)-1-deoxy-D-ribulose 5-phosphate + H+ => C'-(3-Indolyl)-glycerol 3-phosphate + CO2 + H2O  (cytosol)
   Genes: SGB_021__k141_15406_11
   Rhea 23476, 23477; KEGG R03508; MetaNetX MNXR100814

12. Tryptophan synthase (indoleglycerol phosphate), EC 4.2.1.20
   C'-(3-Indolyl)-glycerol 3-phosphate + L-Serine => Glyceraldehyde 3-phosphate + H2O + L-Tryptophan  (cytosol)
   Genes: SGB_021__k141_54714_16 or SGB_021__k141_56008_5 or (SGB_021__k141_54714_16 and SGB_021__k141_56008_5)
   Rhea 10532, 10533; KEGG R02722; MetaNetX MNXR104343

13. Tryptophan synthase (indoleglycerol phosphate), EC 4.1.2.8, 4.2.1.20
   C'-(3-Indolyl)-glycerol 3-phosphate => Glyceraldehyde 3-phosphate + Indole  (cytosol)
   Genes: SGB_021__k141_54714_16 or SGB_021__k141_56008_5 or (SGB_021__k141_54714_16 and SGB_021__k141_56008_5)
   Rhea 14081, 14082; KEGG R02340; MetaNetX MNXR99889

14. Tryptophan synthase (indole), EC 4.2.1.122, 4.2.1.20
   Indole + L-Serine => H2O + L-Tryptophan  (cytosol)
   Genes: SGB_021__k141_54714_16 or (SGB_021__k141_54714_16 and SGB_021__k141_56008_5)
   Rhea 26434, 26435; KEGG R00674; MetaNetX MNXR104946

15. Phenylalanine transaminase, EC 2.6.1.1, 2.6.1.5, 2.6.1.57, 2.6.1.9
   2-Oxoglutarate + L-Phenylalanine <=> L-Glutamate + Phenylpyruvate  (cytosol)
   Genes: SGB_021__k141_15625_7 or SGB_021__k141_32113_2 or SGB_021__k141_53921_5
   Rhea 25152, 25153; KEGG R00694; MetaNetX MNXR126234

16. Tyrosine transaminase, EC 2.6.1.1, 2.6.1.5, 2.6.1.57, 2.6.1.9
   2-Oxoglutarate + L-Tyrosine <=> 3-(4-Hydroxyphenyl)pyruvate + L-Glutamate  (cytosol)
   Genes: SGB_021__k141_15625_7 or SGB_021__k141_32113_2 or SGB_021__k141_53921_5
   Rhea 15093, 15094; KEGG R00734; MetaNetX MNXR105000

17. Chorismate mutase, EC 5.4.99.5
   Chorismate => Prephenate  (cytosol)
   Genes: SGB_021__k141_24060_3 or SGB_021__k141_55216_8
   Rhea 13897, 13898; KEGG R01715; MetaNetX MNXR96708

18. Prephenate dehydrogenase, EC 1.3.1.12
   NAD+ + Prephenate => 3-(4-Hydroxyphenyl)pyruvate + CO2 + NADH  (cytosol)
   Genes: SGB_021__k141_46517_8
   Rhea 13869, 13870; KEGG R01728; MetaNetX MNXR103121

19. Prephenate dehydratase, EC 4.2.1.51, 4.2.1.91
   H+ + Prephenate => CO2 + H2O + Phenylpyruvate  (cytosol)
   Genes: SGB_021__k141_24060_3
   Rhea 21648, 21649; KEGG R01373; MetaNetX MNXR126086

20. Indole 3 pyruvate decarboxylase, EC 4.1.1.43, 4.1.1.74
   H+ + Indolepyruvate <=> CO2 + Indole 3 acetaldehyde  (cytosol)
   Rhea 18017, 18018; KEGG R01974; MetaNetX MNXR100837

21. Aldehyde dehydrogenase  indole 3 acetaldehyde  NADP, EC 1.2.1.5
   H2O + Indole 3 acetaldehyde + NADP+ => 2 H+ + Indole 3 acetate + NADPH  (cytosol)
   Genes: SGB_021__k141_40548_2
   MetaNetX MNXR95746

Genes: SGB_021__k141_40548_2, SGB_021__k141_41855_7, SGB_021__k141_56873_6, SGB_021__k141_9206_8, SGB_021__k141_18736_4, SGB_021__k141_24060_3, SGB_021__k141_55216_8, SGB_021__k141_50809_7, SGB_021__k141_18572_6, SGB_021__k141_54383_27, SGB_021__k141_10651_1, SGB_021__k141_2878_4, SGB_021__k141_15406_11, SGB_021__k141_15625_7, SGB_021__k141_32113_2, SGB_021__k141_53921_5, SGB_021__k141_46517_8, SGB_021__k141_37908_9, SGB_021__k141_55961_10, SGB_021__k141_35314_14, SGB_021__k141_54714_16, SGB_021__k141_56008_5